Cardiolipin Biosynthesis CL(10:0/14:0/14:0/24:1(9Z)) (SMP0003223, PW004021)

Organism: Saccharomyces cerevisiae
Category: Metabolite Pathway / Metabolic

Summary:
The biosynthesis of cardiolipin (CL) begins in the endoplasmic reticulum. Glycerone phosphate interacts with an NADPH resulting in the release of NADP and glycerol 3-phosphate. Glycerol 3-phosphate reacts with glycerol-3-phosphate O-acyltransferase resulting in the release of 1-acyl-sn-glycerol 3-phosphate (lysophosphatidic acid or LysoPA). The resulting compound reacts with an acyl-CoA via lysophosphatidate acyltransferase, resulting in the release of a phosphatidic acid (PA or 1,2-diacyl-sn-glycerol 3-phosphate). Phosphatidic acid is transported to the mitochondrial outer membrane. Once in, it gets transported into the mitochondrial inner membrane. The phosphatidic acid reacts with cytidine triphosphate through a phosphatidate cytidyltransferase resulting in the release of a CDP-diacylglycerol (CDP-DG). The resulting compound reacts with a glycerol 3-phosphate through a CDP-diacylglycerol-glycerol-3-phosphate 3-phosphatidyltransferase resulting in the release of cytidine monophosphate and phosphatidylglycerophosphate (PGP). PGP reacts with phosphatidylglycerophosphatase GEP4 resulting in the release of phosphatidylglycerol (PG). PG reacts with a CDP-DG through a cardiolipin synthase resulting in the release of CL and cytidine monophosphate. Cardiolipin remodelling begins with the removal of an acyl chain to form 1-monolysocardiolipin (1-MLCL) via the lipase Cld1p. This is followed by the enzyme Taz1p transferring an acyl chain from a phospholipid (e.g. phosphatidylcholine) to reform cardiolipin.

Proteins:
Glycerol-3-phosphate O-acyltransferase 2 (GPT2, P36148); Glycerol-3-phosphate O-acyltransferase 1 (SCT1, P32784); acyl-CoA:lyso-phospholipid acyltransferase (ALE1, Q08548); Probable 1-acyl-sn-glycerol-3-phosphate acyltransferase (SLC1, P33333); Lipase 4 (TGL4, P36165); Lysophosphatidic acid:oleoyl-CoA acyltransferase 1 (LOA1, Q06508); Lipase 5 (TGL5, Q12043); CDP-diacylglycerol--glycerol-3-phosphate 3-phosphatidyltransferase (PGS1, P25578); Phosphatidate cytidylyltransferase, mitochondrial (TAM41, P53230); Phosphatidylglycerophosphatase GEP4, mitochondrial (GEP4, P38812); Protein UPS1, mitochondrial (UPS1, Q05776); Mitochondrial distribution and morphology protein 34 (MDM34, P53083); Phosphatidate cytidylyltransferase (CDS1, P38221); Mitochondrial distribution and morphology protein 35 (MDM35, O60200); Maintenance of mitochondrial morphology protein 1 (MMM1, P41800); Mitochondrial distribution and morphology protein 10 (MDM10, P18409); Mitochondrial distribution and morphology protein 12 (MDM12, Q92328); Cardiolipin synthase (CMP-forming) (CRD1, Q07560); lipase Cldp1 (CENPK1137D_3078, N1P9W4); transacylase Taz1p (CENPK1137D_1833, N1NWI7)

Metabolites:
(2E)-Hexadecenoyl-CoA; 1-MLCL(0:0/10:0/14:0/14:0); 1-palmitoylglycerol 3-phosphate; 2-MLCL(10:0/14:0/14:0/0:0); CDP-DG(10:0/14:0); CDP-DG(14:0/24:1(9Z)); CL(10:0/14:0/14:0/24:1(9Z)); Coenzyme A; Cytidine monophosphate; Cytidine triphosphate; Glycerol 3-phosphate; Glycerone phosphate; Hydrogen Ion; NADP; NADPH; PA(10:0/14:0); PG(16:0/16:0); PGP(16:0/16:0); Palmityl-CoA; Phosphate; Pyrophosphate; Water

Steps:
1. Hydrogen Ion + Glycerone phosphate + NADPH => NADP + Glycerol 3-phosphate
2. (2E)-Hexadecenoyl-CoA + Glycerol 3-phosphate => Coenzyme A + 1-palmitoylglycerol 3-phosphate; catalyst: Glycerol-3-phosphate O-acyltransferase (GPT2, SCT1)
3. Palmityl-CoA + 1-palmitoylglycerol 3-phosphate => Coenzyme A + PA(10:0/14:0); catalyst: oleoyl-CoA: lysophosphatidate acyltransferase (LOA1, ALE1, TGL4, SLC1, TGL5)
4. Transport: PA(10:0/14:0) [Mitochondrial Outer Membrane] => PA(10:0/14:0) [Inner Membrane]; transporter: Ups1/Mdm35p heterodimer (UPS1, MDM35)
5. Transport: PA(10:0/14:0) [Endoplasmic Reticulum] => PA(10:0/14:0) [Mitochondrial Outer Membrane]; transporter: ERMES COMPLEX (MMM1, MDM12, MDM10, MDM34)
6. PA(10:0/14:0) + Cytidine triphosphate + Hydrogen Ion => CDP-DG(10:0/14:0) + Pyrophosphate; catalyst: Phosphatidate cytidylyltransferase (CDS1, TAM41); EC 2.7.7.41
7. CDP-DG(10:0/14:0) + Glycerol 3-phosphate => Cytidine monophosphate + PGP(16:0/16:0) + Hydrogen Ion; catalyst: CDP-diacylglycerol--glycerol-3-phosphate 3-phosphatidyltransferase (PGS1); EC 2.7.8.5
8. Water + PGP(16:0/16:0) => PG(16:0/16:0) + Phosphate; catalyst: Phosphatidylglycerophosphatase GEP4, mitochondrial (GEP4); EC 3.1.3.27
9. PG(16:0/16:0) + CDP-DG(14:0/24:1(9Z)) => Cytidine monophosphate + Hydrogen Ion + CL(10:0/14:0/14:0/24:1(9Z)); catalyst: Cardiolipin synthase (CMP-forming) (CRD1); EC 2.7.8.41
10. CL(10:0/14:0/14:0/24:1(9Z)) => CL(10:0/14:0/14:0/24:1(9Z)) (the change is not specified)
11. CL(10:0/14:0/14:0/24:1(9Z)) => 1-MLCL(0:0/10:0/14:0/14:0); catalyst: lipase Cldp1 (CENPK1137D_3078)
12. 1-MLCL(0:0/10:0/14:0/14:0) => 2-MLCL(10:0/14:0/14:0/0:0)
13. 2-MLCL(10:0/14:0/14:0/0:0) => 2-MLCL(10:0/14:0/14:0/0:0) (the change is not specified)
14. 2-MLCL(10:0/14:0/14:0/0:0) => CL(10:0/14:0/14:0/24:1(9Z)); catalyst: transacylase Taz1p (CENPK1137D_1833)

References:
PMID 8196651, PMID 7961476, PMID 15210723, PMID 7476212, PMID 8789261, PMID 9169874, PMID 11544256, PMID 8196765, PMID 24374639, PMID 7608137, PMID 1332308, PMID 8972579, PMID 8203164